One subsystem of iteration2_140601_ijo1366_netrxn_irreversible (dmccloskey/SBaaS), a genome-scale metabolic model of Escherichia coli str. K-12 substr. MG1655: 23 reactions and 15 genes.

1. chorismate mutase, EC 5.4.99.5
   chorismate → Prephenate  (cytoplasm)
   Genes: pheA [b2599] or tyrA [b2600]

2. prephenate dehydrogenase, EC 1.3.1.12
   Nicotinamide adenine dinucleotide + Prephenate → Nicotinamide adenine dinucleotide - reduced + 3-(4-Hydroxyphenyl)pyruvate + CO2  (cytoplasm)
   Genes: tyrA [b2600]

3. TYRTA_reverse
   3-(4-Hydroxyphenyl)pyruvate + L-Glutamate → L-Tyrosine + 2-Oxoglutarate  (cytoplasm)
   Genes: tyrB [b4054] or aspC [b0928]

4. phenylalanine transaminase, EC 2.6.1.1, 2.6.1.5, 2.6.1.57
   L-Phenylalanine + 2-Oxoglutarate → Phenylpyruvate + L-Glutamate  (cytoplasm)
   Genes: tyrB [b4054] or aspC [b0928] or ilvE [b3770]

5. PHETA1_reverse
   Phenylpyruvate + L-Glutamate → L-Phenylalanine + 2-Oxoglutarate  (cytoplasm)
   Genes: tyrB [b4054] or aspC [b0928] or ilvE [b3770]

6. tyrosine transaminase, EC 2.6.1.1, 2.6.1.5, 2.6.1.57
   L-Tyrosine + 2-Oxoglutarate → 3-(4-Hydroxyphenyl)pyruvate + L-Glutamate  (cytoplasm)
   Genes: tyrB [b4054] or aspC [b0928]

7. prephenate dehydratase, EC 4.2.1.51, 4.2.1.91
   Prephenate + H+ → H2O + CO2 + Phenylpyruvate  (cytoplasm)
   Genes: pheA [b2599]

8. chorismate synthase, EC 4.2.3.5
   5-O-(1-Carboxyvinyl)-3-phosphoshikimate → chorismate + Phosphate  (cytoplasm)
   Genes: aroC [b2329]

9. chor_and_prpp_to_3ig3p
   chorismate + 5-Phospho-alpha-D-ribose 1-diphosphate + L-Glutamine → Pyruvate + C'-(3-Indolyl)-glycerol 3-phosphate + Diphosphate + H2O + CO2 + L-Glutamate  (cytoplasm)

10. tryptophan synthase (indoleglycerol phosphate), EC 4.2.1.20
   C'-(3-Indolyl)-glycerol 3-phosphate + L-Serine → Glyceraldehyde 3-phosphate + L-Tryptophan + H2O  (cytoplasm)
   Genes: trpA [b1260] and trpB [b1261]

11. Tryptophanase (L-tryptophan), EC 4.1.99.1
   L-Tryptophan + H2O → Pyruvate + Ammonium + Indole  (cytoplasm)
   Genes: tnaA [b3708]

12. tryptophan synthase (indole), EC 4.2.1.122, 4.2.1.20
   L-Serine + Indole → L-Tryptophan + H2O  (cytoplasm)
   Genes: trpA [b1260] and trpB [b1261]

13. TRPAS2_reverse
   Pyruvate + Indole + Ammonium → L-Tryptophan + H2O  (cytoplasm)
   Genes: tnaA [b3708]

14. tryptophan synthase (indoleglycerol phosphate), EC 4.1.2.8, 4.2.1.20
   C'-(3-Indolyl)-glycerol 3-phosphate → Glyceraldehyde 3-phosphate + Indole  (cytoplasm)
   Genes: trpA [b1260] and trpB [b1261]

15. 3-dehydroquinate dehydratase, irreversible, EC 4.2.1.10
   3-Dehydroquinate → 3-Dehydroshikimate + H2O  (cytoplasm)
   Genes: aroD [b1693]

16. shikimate dehydrogenase, EC 1.1.1.25, 1.1.1.282
   Nicotinamide adenine dinucleotide phosphate - reduced + H+ + 3-Dehydroshikimate → Nicotinamide adenine dinucleotide phosphate + Shikimate  (cytoplasm)
   Genes: ydiB [b1692] or aroE [b3281]

17. shikimate kinase, EC 2.7.1.71
   ATP + Shikimate → Shikimate 5-phosphate + ADP + H+  (cytoplasm)
   Genes: aroK [b3390] or aroL [b0388]

18. 3-phosphoshikimate 1-carboxyvinyltransferase, EC 2.5.1.19
   Phosphoenolpyruvate + Shikimate 5-phosphate → 5-O-(1-Carboxyvinyl)-3-phosphoshikimate + Phosphate  (cytoplasm)
   Genes: aroA [b0908]

19. PSCVT_reverse
   5-O-(1-Carboxyvinyl)-3-phosphoshikimate + Phosphate → Phosphoenolpyruvate + Shikimate 5-phosphate  (cytoplasm)
   Genes: aroA [b0908]

20. e4p_and_pep_to_3dhq
   H2O + Phosphoenolpyruvate + D-Erythrose 4-phosphate → 3-Dehydroquinate + 2 Phosphate  (cytoplasm)

21. QUINDH_reverse
   Nicotinamide adenine dinucleotide - reduced + 2 H+ + 3-Dehydroquinate → Quinate + Nicotinamide adenine dinucleotide  (cytoplasm)
   Genes: ydiB [b1692]

22. Quinate dehydrogenase, EC 1.1.1.24, 1.1.1.282
   Quinate + Nicotinamide adenine dinucleotide → Nicotinamide adenine dinucleotide - reduced + 2 H+ + 3-Dehydroquinate  (cytoplasm)
   Genes: ydiB [b1692]

23. SHK3Dr_reverse
   Nicotinamide adenine dinucleotide phosphate + Shikimate → Nicotinamide adenine dinucleotide phosphate - reduced + H+ + 3-Dehydroshikimate  (cytoplasm)
   Genes: ydiB [b1692] or aroE [b3281]

Genes: pheA, tyrA, aroC, aroD, tyrB, aspC, ilvE, aroA, ydiB, aroE, aroK, aroL, tnaA, trpA, trpB

Subsystem: Tyrosine, Tryptophan, and Phenylalanine Metabolism